One subsystem of Path2Models BMID000000141721, a genome-scale metabolic model of Thermoanaerobacter sp. (strain X513): 6 reactions and 21 genes.
The model assigns no subsystems; reactions are grouped by the KEGG pathway of their KEGG reaction, so a group may be only a fragment of its pathway. Arrows are two-way because the pipeline did not curate directions.

1. UDP-N-acetylmuramoyl-L-alanine:D-glutamate ligase(ADP-forming), EC 6.3.2.9
   H(+) + ADP + phosphate + UDP-N-acetylmuramoyl-L-alanyl-D-glutamate(4-) <=> UDP-N-acetylmuramoyl-L-alaninate(3-) + ATP + D-glutamate  (intracellular)
   Genes: Thet_0926 or MetaCyc_GHR1_965_MONOMER
   KEGG R02783

2. glutamate racemase, EC 5.1.1.3
   L-glutamate <=> D-glutamate  (intracellular)
   Genes: Thet_0580 or MetaCyc_GHR1_598_MONOMER
   KEGG R00260

3. UDP-N-acetylmuramate:L-alanine ligase (ADP-forming), EC 6.3.2.8
   H(+) + UDP-N-acetylmuramoyl-L-alaninate(3-) + ADP + phosphate <=> ATP + L-alanine zwitterion + UDP-N-acetyl-alpha-D-muramate  (intracellular)
   Genes: Thet_2343 or MetaCyc_GHR1_2415_MONOMER
   KEGG R03193

4. L-Glutamine amidohydrolase, EC 1.4.1.13, 1.4.7.1, 3.5.1.2, 3.5.1.38, 4.3.3.6, 6.3.5.4, 6.3.5.5
   H2O + L-glutamine zwitterion <=> NH4(+) + L-glutamate  (intracellular)
   Genes: Thet_0608 or Thet_0757 or MetaCyc_GHR1_571_MONOMER or MetaCyc_GHR1_572_MONOMER or MetaCyc_GHR1_859_MONOMER or MetaCyc_GHR1_1616_MONOMER or MetaCyc_GHR1_2335_MONOMER or MetaCyc_GHR1_2336_MONOMER or MetaCyc_GHR1_2346_MONOMER or MetaCyc_GHR1_526_MONOMER or MetaCyc_GHR1_641_MONOMER
   KEGG R00256

5. L-glutamate:NAD+ oxidoreductase (deaminating), EC 1.4.1.2, 1.4.1.3, 1.4.1.4
   H2O + NAD(+) + L-glutamate <=> H(+) + NADH(2-) + NH4(+) + 2-oxoglutarate  (intracellular)
   Genes: Thet_1311 or Thet_0554 or Thet_1279 or Thet_2274
   KEGG R00243

6. L-Glutamate:NADP+ oxidoreductase (deaminating), EC 1.4.1.13, 1.4.1.2, 1.4.1.3, 1.4.1.4
   H2O + NADP(+) + L-glutamate <=> H(+) + NH4(+) + 2-oxoglutarate + NADPH  (intracellular)
   Genes: Thet_0554 or Thet_1279 or Thet_1311 or Thet_2274 or MetaCyc_GHR1_571_MONOMER or MetaCyc_GHR1_2346_MONOMER or MetaCyc_GHR1_641_MONOMER
   KEGG R00248

Subsystem: D-Glutamine and D-glutamate metabolism